Thiamine metabolism in Saccharomyces cerevisiae S288C
Subsystem of The Consensus Genome-Scale Metabolic Model of Yeast (hongzhonglu/digital_cell_course), a genome-scale metabolic model of Saccharomyces cerevisiae S288C. It holds 12 reactions and 7 genes.

- 5'-phosphoribosyl-5-aminoimidazole -> 4-amino-5-hydroxymethyl-2-methylpyrimidine + glycolaldehyde + H+ + phosphate in the cytoplasm. 4-amino-5-hydroxymethyl-2-methylpyrimidine synthetase, encoded by THI5. model.S(601,2491) curated (PR #222)
- 4-amino-5-hydroxymethyl-2-methylpyrimidine + ATP -> 4-amino-2-methyl-5-phosphomethylpyrimidine + ADP + H+ in the cytoplasm. hydroxymethylpyrimidine kinase (ATP) (EC 2.7.1.49, 2.7.4.7), encoded by THI20 or THI21 or THI22.
- 4-amino-2-methyl-5-phosphomethylpyrimidine + ATP -> 4-amino-2-methyl-5-diphosphomethylpyrimidine + ADP in the cytoplasm. phosphomethylpyrimidine kinase (EC 2.7.1.49, 2.7.4.7), encoded by THI20 or THI21 or THI22. PMID 10383756.
- 4-amino-2-methyl-5-diphosphomethylpyrimidine + 4-methyl-5-(2-phosphonooxyethyl)thiazole + H+ -> diphosphate + TMP in the cytoplasm. thiamine-phosphate diphosphorylase (EC 2.5.1.3, 2.7.1.50), encoded by THI6.
- ATP + TMP -> ADP + TDP in the cytoplasm. thiamine-phosphate kinase, no gene assigned.
- 4-amino-2-methyl-5-diphosphomethylpyrimidine + 2 H+ + 2-(2-carboxy-4-methylthiazol-5-yl)ethyl phosphate <-> carbon dioxide + diphosphate + TMP in the cytoplasm. thiamine phosphate synthase (EC 2.5.1.3), encoded by THI6. New rxns from databases curation (PR #304)
- H2O + thiamine -> 4-amino-5-hydroxymethyl-2-methylpyrimidine + 5-(2-hydroxyethyl)-4-methylthiazole + H+ in the cytoplasm. thiaminase, no gene assigned.
- 5-(2-hydroxyethyl)-4-methylthiazole + ATP -> 4-methyl-5-(2-phosphonooxyethyl)thiazole + ADP + H+ in the cytoplasm. hydroxyethylthiazole kinase (EC 2.5.1.3, 2.7.1.50), encoded by THI6.
- H+ + L-cysteine + L-glycine + O-acetyl-L-homoserine + ribose-5-phosphate -> 4-methyl-5-(2-phosphonooxyethyl)thiazole + acetate + ammonium + carbon dioxide + gamma-aminobutyrate + 3 H2O + pyruvate in the cytoplasm. thiazole phosphate synthesis (ribose 5-phosphate), no gene assigned.
- D-xylulose 5-phosphate + H+ + L-cysteine + L-glycine + O-acetyl-L-homoserine -> 4-methyl-5-(2-phosphonooxyethyl)thiazole + acetate + ammonium + carbon dioxide + gamma-aminobutyrate + 3 H2O + pyruvate in the cytoplasm. thiazole phosphate synthesis (xylulose 5-phosphate), no gene assigned.
- (sulfur carrier)-H + L-cysteine <-> L-alanine + (sulfur carrier)-SH in the mitochondrion. L-cysteine:sulfur-acceptor sulfurtransferase (EC 2.8.1.7), encoded by NFS1. added after new annotation (PR #142)
- farnesyl diphosphate + H2O -> diphosphate + farnesol in the cytoplasm. farnesyl diphosphatase (EC 3.1.7.6), encoded by PHO8. New rxns from databases curation (PR #304)